iRJ1321_auto (pwendering/respiration_modelling): Energy metabolism: Oxidative phosphorylation
Organism: an organism or community that the file does not name
9 reactions and 76 genes.

1. F0F1-ATP synthase Complex V, EC 3.6.3.14
   3 Proton [cytoplasm] + Adenosine 5-diphosphate [mitochondrion] + Orthophosphate [mitochondrion] -> Adenosine 5-triphosphate [mitochondrion] + Water [mitochondrion] + 2 Proton [mitochondrion]
   Genes: (Naga_1Mitochondrion20) or (Naga_1Chloroplast15) or (Naga_1Chloroplast11) or (Naga_1Chloroplast96) or (Naga_1Chloroplast40) or (Naga_100016g59) or (Naga_100824g2) or (Naga_1Chloroplast64) or (Naga_1Mitochondrion2) or (Naga_1Chloroplast56) or (Naga_100066g9) or (Naga_100003g103) or (Naga_100050g11) or (Naga_100477g3) or (Naga_100008g4) or (Naga_100038g29) or (Naga_100016g24) or (Naga_100113g20) or (Naga_100011g39) or (Naga_101191g1)

2. inorganic diphosphatase, EC 3.6.1.1
   Water + Diphosphate -> Proton + 2 Orthophosphate  (chloroplast)
   Genes: (Naga_100743g1) or (Naga_100065g14) or (Naga_100966g1) or (Naga_100030g25) or (Naga_100048g20) or (Naga_100162g1) or (Naga_100031g16) or (Naga_100004g164)

3. inorganic diphosphatase, EC 3.6.1.1
   Water + Diphosphate -> 2 Orthophosphate + Proton  (mitochondrion)
   Genes: (Naga_100743g1) or (Naga_100065g14) or (Naga_100966g1) or (Naga_100030g25) or (Naga_100048g20) or (Naga_100162g1) or (Naga_100031g16) or (Naga_100004g164)

4. NADH:ubiquinone reductase (H+-translocating), EC 1.6.5.3
   Proton + Reduced nicotinamide adenine dinucleotide + ubiquinone -> Nicotinamide adenine dinucleotide + ubiquinol  (mitochondrion)
   Genes: Naga_1Mitochondrion26 and Naga_1Mitochondrion3 and Naga_1Mitochondrion16 and Naga_100103g8 and Naga_1Mitochondrion32 and Naga_103701g1 and Naga_101574g1 and Naga_100108g20 and Naga_100463g6 and Naga_101207g1 and Naga_100163g7 and Naga_100060g15 and Naga_100230g8 and Naga_100002g104 and Naga_100353g1 and Naga_100210g4 and Naga_100444g3 and Naga_100003g108 and Naga_100003g74 and Naga_100050g20 and Naga_100050g13 and Naga_100008g100 and Naga_100323g5 and Naga_100729g3

5. NADH dehydrogenase, EC 1.6.99.3
   Proton + Reduced nicotinamide adenine dinucleotide + oxidized plastoquinone -> Nicotinamide adenine dinucleotide + reduced plastoquinone  (mitochondrion)
   Genes: (Naga_1Mitochondrion13) or (Naga_1Mitochondrion3) or (Naga_1Mitochondrion16) or (Naga_1Mitochondrion26) or (Naga_1Mitochondrion32) or (Naga_1Mitochondrion8) or (Naga_100103g8) or (Naga_100323g5)

6. h+-exporting atpase; ATP driven proton pump, EC 3.6.3.6
   Water [cytoplasm] + Proton [cytoplasm] + Adenosine 5-triphosphate [cytoplasm] -> Adenosine 5-diphosphate [cytoplasm] + Orthophosphate [cytoplasm] + 2 Proton [extracellular]
   Genes: Naga_100111g2 and Naga_100151g7 and Naga_100151g5 and Naga_100016g24 and Naga_100113g20 and Naga_101667g1 and Naga_100353g1

7. quinol-cytochrome-c reductase, EC 1.10.2.2
   2 Ferricytochrome c + ubiquinol -> 2 Proton + 2 Ferrocytochrome c + ubiquinone  (mitochondrion)
   Genes: (Naga_100015g34) or (Naga_100040g29) or (Naga_100051g28) or (Naga_100021g47) or (Naga_100004g129) or (Naga_100002g111)

8. cytochrome-c oxidase, EC 1.9.3.1
   4 Proton + Oxygen + 4 Ferrocytochrome c -> 2 Water + 4 Ferricytochrome c  (mitochondrion)
   Genes: (Naga_1Mitochondrion7 and Naga_1Mitochondrion25 and Naga_1Mitochondrion29 and Naga_1Mitochondrion24 and Naga_100004g31 and Naga_100027g31 and Naga_100001g147) or (Naga_100528g2) or (Naga_100037g9) or (Naga_100080g15) or (Naga_100008g44)

9. Cytochrome c peroxidase, mitochondrial, EC 1.11.1.5
   2 Proton + Hydrogen peroxide + 2 Ferrocytochrome c -> 2 Water + 2 Ferricytochrome c  (mitochondrion)
   Genes: Naga_100114g12